Pathway: Biosynthesis of cofactors - Dehalogenimonas lykanthroporepellens
KEGG pathway dly01240
Organism: Dehalogenimonas lykanthroporepellens (Prokaryotes > Bacteria > Chloroflexota > Dehalogenimonas)
Projected from a reference pathway through KEGG orthologs, so not all of it need apply to this organism.
Class: Pathway map

Cobalamin biosynthesis, cobyrinate a,c-diamide => cobalamin (module M00122, complete in this genome):
Step 1: Cob(II)yrinate a,c diamide => Adenosyl cobyrinate a,c diamide. 2 ATP + 2 Cob(II)yrinate a,c diamide + [Reduced NADPH---hemoprotein reductase] <=> 2 Triphosphate + 2 Adenosyl cobyrinate a,c diamide + [Oxidized NADPH---hemoprotein reductase] (R12184, EC 2.5.1.17). Catalysed by cob(I)alamin adenosyltransferase: Dehly_0580, Dehly_1006.
Step 2: Adenosyl cobyrinate a,c diamide => Adenosyl cobyrinate hexaamide. Adenosyl cobyrinate a,c diamide + 4 L-Glutamine + 4 ATP + 4 H2O <=> Adenosyl cobyrinate hexaamide + 4 L-Glutamate + 4 Orthophosphate + 4 ADP (R05225, EC 6.3.5.10). Catalysed by adenosylcobyric acid synthase: Dehly_0845.
Step 3: Adenosyl cobyrinate hexaamide => Adenosyl cobinamide. ATP + Adenosyl cobyrinate hexaamide + (R)-1-Aminopropan-2-ol <=> ADP + Orthophosphate + Adenosyl cobinamide (R07302, EC 6.3.1.10). Catalysed by adenosylcobinamide-phosphate synthase: Dehly_0714.
Step 4: Adenosyl cobinamide => Adenosyl cobinamide phosphate. Adenosyl cobinamide + ATP <=> Adenosyl cobinamide phosphate + ADP (R05221, EC 2.7.1.156). Catalysed by adenosylcobinamide kinase / adenosylcobinamide-phosphate guanylyltransferase: Dehly_0709. Alternatively: Adenosyl cobinamide + GTP <=> Adenosyl cobinamide phosphate + GDP (R06558, EC 2.7.1.156). Catalysed by adenosylcobinamide kinase / adenosylcobinamide-phosphate guanylyltransferase: Dehly_0709.
* Alternative to steps 3-4: Adenosyl cobyrinate hexaamide => Adenosyl cobinamide phosphate. Adenosyl cobyrinate hexaamide + D-1-Aminopropan-2-ol O-phosphate + ATP <=> Adenosyl cobinamide phosphate + ADP + Orthophosphate (R06529, EC 6.3.1.10). Catalysed by adenosylcobinamide-phosphate synthase: Dehly_0714.
Step 5: Adenosyl cobinamide phosphate => Adenosine-GDP-cobinamide. Adenosyl cobinamide phosphate + GTP <=> Adenosine-GDP-cobinamide + Diphosphate (R05222, EC 2.7.7.62). Catalysed by adenosylcobinamide kinase / adenosylcobinamide-phosphate guanylyltransferase: Dehly_0709.
Step 6: New starting compound: Dimethylbenzimidazole => N1-(5-Phospho-alpha-D-ribosyl)-5,6-dimethylbenzimidazole. Nicotinate D-ribonucleotide + Dimethylbenzimidazole <=> Nicotinate + N1-(5-Phospho-alpha-D-ribosyl)-5,6-dimethylbenzimidazole + H+ (R04148, EC 2.4.2.21). Catalysed by nicotinate-nucleotide--dimethylbenzimidazole phosphoribosyltransferase: Dehly_0712.
Step 7: N1-(5-Phospho-alpha-D-ribosyl)-5,6-dimethylbenzimidazole => alpha-Ribazole. N1-(5-Phospho-alpha-D-ribosyl)-5,6-dimethylbenzimidazole + H2O <=> alpha-Ribazole + Orthophosphate (R04594, EC 3.1.3.73). Catalysed by alpha-ribazole phosphatase: Dehly_0710.
Step 8: Adenosine-GDP-cobinamide + alpha-Ribazole => Cobamide coenzyme. Cobamide coenzyme + GMP <=> Adenosine-GDP-cobinamide + alpha-Ribazole (R05223, EC 2.7.8.26). Catalysed by adenosylcobinamide-GDP ribazoletransferase: Dehly_0711.

Pyrimidine ribonucleotide biosynthesis, UMP => UDP/UTP,CDP/CTP (module M00052, complete in this genome):
Step 1: UMP <=> UDP. ATP + UMP <=> ADP + UDP (R00158, EC 2.7.4.22). Catalysed by uridylate kinase: Dehly_1018.
Step 2: UDP <=> UTP. ATP + UDP <=> ADP + UTP (R00156, EC 2.7.4.6). Catalysed by nucleoside-diphosphate kinase: Dehly_1125.
Step 3: UTP => CTP. ATP + UTP + Ammonia <=> ADP + Orthophosphate + CTP (R00571, EC 6.3.4.2). Catalysed by CTP synthase: Dehly_1436. Alternatively: ATP + UTP + L-Glutamine + H2O <=> ADP + Orthophosphate + CTP + L-Glutamate (R00573, EC 6.3.4.2). Catalysed by CTP synthase: Dehly_1436.
Step 4: CTP <=> CDP. ATP + CDP <=> ADP + CTP (R00570, EC 2.7.4.6). Catalysed by nucleoside-diphosphate kinase: Dehly_1125.

NAD biosynthesis, aspartate => quinolinate => NAD (module M00115, complete in this genome):
Step 1: L-Aspartate => Iminoaspartate. L-Aspartate + Oxygen <=> Iminoaspartate + Hydrogen peroxide (R00481, EC 1.4.3.16). Catalysed by L-aspartate oxidase: Dehly_1113.
Step 2: Iminoaspartate => Quinolinate. Quinolinate + 2 H2O + Orthophosphate <=> Iminoaspartate + Glycerone phosphate (R04292, EC 2.5.1.72). Catalysed by quinolinate synthase: Dehly_0133.
Step 3: Quinolinate => Nicotinate D-ribonucleotide. Nicotinate D-ribonucleotide + Diphosphate + CO2 <=> Quinolinate + 5-Phospho-alpha-D-ribose 1-diphosphate (R03348, EC 2.4.2.19). Catalysed by nicotinate-nucleotide pyrophosphorylase (carboxylating): Dehly_1112.
Step 4: Nicotinate D-ribonucleotide => Deamino-NAD+. ATP + Nicotinate D-ribonucleotide <=> Diphosphate + Deamino-NAD+ (R03005, EC 2.7.7.18). Catalysed by nicotinate-nucleotide adenylyltransferase: Dehly_1340.
Step 5: Deamino-NAD+ => NAD+. ATP + Deamino-NAD+ + L-Glutamine + H2O <=> AMP + Diphosphate + NAD+ + L-Glutamate (R00257, EC 6.3.5.1). Catalysed by NAD+ synthase (glutamine-hydrolysing): Dehly_0763.

Coenzyme A biosynthesis, pantothenate => CoA (module M00120, complete in this genome):
Step 1: Pantothenate => D-4'-Phosphopantothenate. ATP + Pantothenate <=> ADP + D-4'-Phosphopantothenate (R03018, EC 2.7.1.33). Catalysed by type III pantothenate kinase: Dehly_0250.
Step 2: D-4'-Phosphopantothenate => (R)-4'-Phosphopantothenoyl-L-cysteine. CTP + D-4'-Phosphopantothenate + L-Cysteine <=> CMP + Diphosphate + (R)-4'-Phosphopantothenoyl-L-cysteine (R04231, EC 6.3.2.5). Catalysed by phosphopantothenoylcysteine decarboxylase / phosphopantothenate---cysteine ligase: Dehly_0251.
Step 3: (R)-4'-Phosphopantothenoyl-L-cysteine => Pantetheine 4'-phosphate. (R)-4'-Phosphopantothenoyl-L-cysteine <=> Pantetheine 4'-phosphate + CO2 (R03269, EC 4.1.1.36). Catalysed by phosphopantothenoylcysteine decarboxylase / phosphopantothenate---cysteine ligase: Dehly_0251.
Step 4: Pantetheine 4'-phosphate => Dephospho-CoA. ATP + Pantetheine 4'-phosphate <=> Diphosphate + Dephospho-CoA (R03035, EC 2.7.7.3). Catalysed by pantetheine-phosphate adenylyltransferase: Dehly_1146.
Step 5: Dephospho-CoA => CoA. ATP + Dephospho-CoA <=> ADP + CoA (R00130, EC 2.7.1.24). Catalysed by dephospho-CoA kinase: Dehly_0346.

Adenine ribonucleotide biosynthesis, IMP => ADP,ATP (module M00049, complete in this genome):
Step 1: IMP => N6-(1,2-Dicarboxyethyl)-AMP. GTP + IMP + L-Aspartate <=> GDP + Orthophosphate + N6-(1,2-Dicarboxyethyl)-AMP (R01135, EC 6.3.4.4). Catalysed by adenylosuccinate synthase: Dehly_0529.
Step 2: N6-(1,2-Dicarboxyethyl)-AMP => AMP. N6-(1,2-Dicarboxyethyl)-AMP <=> Fumarate + AMP (R01083, EC 4.3.2.2). Catalysed by adenylosuccinate lyase: Dehly_0658.
Step 3: AMP => ADP. ATP + AMP <=> 2 ADP (R00127, EC 2.7.4.3). Catalysed by adenylate kinase: Dehly_0288, Dehly_1076.
Step 4: ADP => ATP. ATP + NDP <=> ADP + Nucleoside triphosphate (R00331, EC 2.7.4.6). Catalysed by nucleoside-diphosphate kinase: Dehly_1125.

C1-unit interconversion, prokaryotes (module M00140, complete in this genome):
Step 1: Tetrahydrofolate => 5,10-Methylenetetrahydrofolate. 5,10-Methylenetetrahydrofolate + Glycine + H2O <=> Tetrahydrofolate + L-Serine (R00945, EC 2.1.2.1). Catalysed by glycine hydroxymethyltransferase: Dehly_1131.
Step 2: 5,10-Methylenetetrahydrofolate <=> 5,10-Methenyltetrahydrofolate. 5,10-Methylenetetrahydrofolate + NADP+ <=> 5,10-Methenyltetrahydrofolate + NADPH (R01220, EC 1.5.1.5). Catalysed by methylenetetrahydrofolate dehydrogenase (NADP+) / methenyltetrahydrofolate cyclohydrolase: Dehly_0815.
Step 3: 5,10-Methenyltetrahydrofolate <=> 10-Formyltetrahydrofolate. 5,10-Methenyltetrahydrofolate + H2O <=> 10-Formyltetrahydrofolate + H+ (R01655, EC 3.5.4.9). Catalysed by methylenetetrahydrofolate dehydrogenase (NADP+) / methenyltetrahydrofolate cyclohydrolase: Dehly_0815.
Step 4: 10-Formyltetrahydrofolate => Tetrahydrofolate. Tetrahydrofolate + Formate + ATP <=> ADP + Orthophosphate + 10-Formyltetrahydrofolate (R00943, EC 6.3.4.3). Catalysed by formate--tetrahydrofolate ligase: Dehly_0812.

Heme biosynthesis, archaea, siroheme => heme (module M00847, complete in this genome):
Step 1: Siroheme => 12,18-Didecarboxysiroheme. Siroheme <=> 12,18-Didecarboxysiroheme + 2 CO2 (R12000, EC 4.1.1.111). Catalysed by siroheme decarboxylase: Dehly_0451.
Step 2: 12,18-Didecarboxysiroheme <=> Fe-coproporphyrin III (R12001). Catalysed by Fe-coproporphyrin III synthase: Dehly_0449.
Step 3: Fe-coproporphyrin III => Heme. Fe-coproporphyrin III + 2 S-Adenosyl-L-methionine <=> Heme + 2 CO2 + 2 5'-Deoxyadenosine + 2 L-Methionine (R12002, EC 1.3.98.6). Catalysed by AdoMet-dependent heme synthase: Dehly_0450.

Riboflavin biosynthesis, plants and bacteria, GTP => riboflavin/FMN/FAD (module M00125, partly present):
Step 1: GTP => 2,5-Diamino-6-(5-phospho-D-ribosylamino)pyrimidin-4(3H)-one. GTP + 4 H2O <=> Formate + 2,5-Diamino-6-(5-phospho-D-ribosylamino)pyrimidin-4(3H)-one + 2 Orthophosphate (R00425, EC 3.5.4.25). Catalysed by 3,4-dihydroxy 2-butanone 4-phosphate synthase / GTP cyclohydrolase II: Dehly_0514.
Step 2: 2,5-Diamino-6-(5-phospho-D-ribosylamino)pyrimidin-4(3H)-one => 5-Amino-6-(5'-phosphoribosylamino)uracil. 2,5-Diamino-6-(5-phospho-D-ribosylamino)pyrimidin-4(3H)-one + H2O <=> 5-Amino-6-(5'-phosphoribosylamino)uracil + Ammonia (R03459, EC 3.5.4.26). Catalysed by diaminohydroxyphosphoribosylaminopyrimidine deaminase / 5-amino-6-(5-phosphoribosylamino)uracil reductase: Dehly_0516.
Step 3: 5-Amino-6-(5'-phosphoribosylamino)uracil => 5-Amino-6-(5'-phospho-D-ribitylamino)uracil. 5-Amino-6-(5'-phospho-D-ribitylamino)uracil + NADP+ <=> 5-Amino-6-(5'-phosphoribosylamino)uracil + NADPH + H+ (R03458, EC 1.1.1.193). Catalysed by diaminohydroxyphosphoribosylaminopyrimidine deaminase / 5-amino-6-(5-phosphoribosylamino)uracil reductase: Dehly_0516.
Step 4: 5-Amino-6-(5'-phospho-D-ribitylamino)uracil => 5-Amino-6-(1-D-ribitylamino)uracil. Reaction R07280. No gene is listed for this step.
Step 5: New starting compound: D-Ribulose 5-phosphate => L-3,4-Dihydroxybutan-2-one 4-phosphate. D-Ribulose 5-phosphate <=> L-3,4-Dihydroxybutan-2-one 4-phosphate + Formate (R07281, EC 4.1.99.12). Catalysed by 3,4-dihydroxy 2-butanone 4-phosphate synthase / GTP cyclohydrolase II: Dehly_0514.
Step 6: 5-Amino-6-(1-D-ribitylamino)uracil + L-3,4-Dihydroxybutan-2-one 4-phosphate => 6,7-Dimethyl-8-(D-ribityl)lumazine. 5-Amino-6-(1-D-ribitylamino)uracil + L-3,4-Dihydroxybutan-2-one 4-phosphate <=> 6,7-Dimethyl-8-(D-ribityl)lumazine + 2 H2O + Orthophosphate (R04457, EC 2.5.1.78). Catalysed by 6,7-dimethyl-8-ribityllumazine synthase: Dehly_0513.
Step 7: 6,7-Dimethyl-8-(D-ribityl)lumazine => Riboflavin. 2 6,7-Dimethyl-8-(D-ribityl)lumazine <=> Riboflavin + 5-Amino-6-(1-D-ribitylamino)uracil (R00066, EC 2.5.1.9). Catalysed by riboflavin synthase: Dehly_0515.
Step 8: Riboflavin => FMN. ATP + Riboflavin <=> ADP + FMN (R00549, EC 2.7.1.26). Catalysed by riboflavin kinase / FMN adenylyltransferase: Dehly_0741.
Step 9: FMN => FAD. ATP + FMN <=> Diphosphate + FAD (R00161, EC 2.7.7.2). Catalysed by riboflavin kinase / FMN adenylyltransferase: Dehly_0741.

Siroheme biosynthesis, glutamyl-tRNA => siroheme (module M00846, partly present):
Step 1: L-Glutamyl-tRNA(Glu) => (S)-4-Amino-5-oxopentanoate. L-Glutamyl-tRNA(Glu) + NADPH + H+ <=> (S)-4-Amino-5-oxopentanoate + tRNA(Glu) + NADP+ (R04109, EC 1.2.1.70). Catalysed by glutamyl-tRNA reductase: Dehly_0453.
Step 2: (S)-4-Amino-5-oxopentanoate => 5-Aminolevulinate. 5-Aminolevulinate <=> (S)-4-Amino-5-oxopentanoate (R02272, EC 5.4.3.8). Catalysed by glutamate-1-semialdehyde 2,1-aminomutase: Dehly_0457.
Step 3: 5-Aminolevulinate => Porphobilinogen. 2 5-Aminolevulinate <=> Porphobilinogen + 2 H2O (R00036, EC 4.2.1.24). Catalysed by porphobilinogen synthase: Dehly_0456.
Step 4: Porphobilinogen => Hydroxymethylbilane. 4 Porphobilinogen + H2O <=> Hydroxymethylbilane + 4 Ammonia (R00084, EC 2.5.1.61). Catalysed by hydroxymethylbilane synthase: Dehly_0454.
Step 5: Hydroxymethylbilane => Uroporphyrinogen III. Hydroxymethylbilane <=> Uroporphyrinogen III + H2O (R03165, EC 4.2.1.75). Catalysed by uroporphyrinogen III methyltransferase / synthase: Dehly_0455.
Step 6: Uroporphyrinogen III => Precorrin 2. 2 S-Adenosyl-L-methionine + Uroporphyrinogen III <=> 2 S-Adenosyl-L-homocysteine + Precorrin 2 (R03194, EC 2.1.1.107). Catalysed by uroporphyrinogen III methyltransferase / synthase: Dehly_0455.
Step 7: Precorrin 2 => Sirohydrochlorin. Precorrin 2 + NAD+ <=> Sirohydrochlorin + NADH + H+ (R03947, EC 1.3.1.76). Catalysed by precorrin-2 dehydrogenase: Dehly_0452.
Step 8: Sirohydrochlorin => Siroheme. Reaction R02864. No gene is listed for this step.

De novo pyrimidine biosynthesis, glutamine (+ PRPP) => UMP (module M00051, partly present):
Step 1: L-Glutamine => Carbamoyl phosphate. 2 ATP + L-Glutamine + HCO3- + H2O <=> 2 ADP + Orthophosphate + L-Glutamate + Carbamoyl phosphate (R00575, EC 6.3.5.5). Catalysed by carbamoyl-phosphate synthase large subunit: Dehly_0915; carbamoyl-phosphate synthase small subunit: Dehly_0914.
Step 2: Carbamoyl phosphate => N-Carbamoyl-L-aspartate. Carbamoyl phosphate + L-Aspartate <=> Orthophosphate + N-Carbamoyl-L-aspartate (R01397, EC 2.1.3.2). Catalysed by aspartate carbamoyltransferase catalytic subunit: Dehly_0912.
Step 3: N-Carbamoyl-L-aspartate => (S)-Dihydroorotate. (S)-Dihydroorotate + H2O <=> N-Carbamoyl-L-aspartate (R01993, EC 3.5.2.3). Catalysed by dihydroorotase: Dehly_0913.
Step 4: (S)-Dihydroorotate => Orotate. (S)-Dihydroorotate + NAD+ <=> Orotate + H+ + NADH (R01869, EC 1.3.1.14). Catalysed by dihydroorotate dehydrogenase electron transfer subunit: Dehly_0916; dihydroorotate dehydrogenase (NAD+) catalytic subunit: Dehly_0067.
Step 5: Orotate + 5-Phospho-alpha-D-ribose 1-diphosphate => Orotidine 5'-phosphate. Orotidine 5'-phosphate + Diphosphate <=> Orotate + 5-Phospho-alpha-D-ribose 1-diphosphate (R01870, EC 2.4.2.10). Catalysed by orotate phosphoribosyltransferase: Dehly_0892.
Step 6: Orotidine 5'-phosphate => UMP. Orotidine 5'-phosphate <=> UMP + CO2 (R00965, EC 4.1.1.23). Catalysed by orotidine-5'-phosphate decarboxylase: Dehly_0004.

Pantothenate biosynthesis, valine/L-aspartate => pantothenate (module M00119, partly present):
Step 1: L-Valine <=> 3-Methyl-2-oxobutanoic acid. L-Valine + 2-Oxoglutarate <=> 3-Methyl-2-oxobutanoic acid + L-Glutamate (R01214, EC 2.6.1.42). Catalysed by branched-chain amino acid aminotransferase: Dehly_1382.
Step 2: 3-Methyl-2-oxobutanoic acid => 2-Dehydropantoate. 5,10-Methylenetetrahydrofolate + 3-Methyl-2-oxobutanoic acid + H2O <=> Tetrahydrofolate + 2-Dehydropantoate (R01226, EC 2.1.2.11). Catalysed by 3-methyl-2-oxobutanoate hydroxymethyltransferase: Dehly_0612.
Step 3: 2-Dehydropantoate => (R)-Pantoate. Reaction R02472. No gene is listed for this step.
Step 4: New starting compound: L-Aspartate => beta-Alanine. L-Aspartate <=> beta-Alanine + CO2 (R00489, EC 4.1.1.11). Catalysed by aspartate 1-decarboxylase: Dehly_0613.
Step 5: (R)-Pantoate + beta-Alanine => Pantothenate. ATP + (R)-Pantoate + beta-Alanine <=> AMP + Diphosphate + Pantothenate (R02473, EC 6.3.2.1). Catalysed by pantoate--beta-alanine ligase: Dehly_0611.

Molybdenum cofactor biosynthesis, GTP => molybdenum cofactor (module M00880, partly present):
Step 1: GTP => (8S)-3',8-Cyclo-7,8-dihydroguanosine 5'-triphosphate. GTP + S-Adenosyl-L-methionine + Reduced acceptor <=> (8S)-3',8-Cyclo-7,8-dihydroguanosine 5'-triphosphate + 5'-Deoxyadenosine + L-Methionine + Acceptor (R09394, EC 4.1.99.22). Catalysed by GTP 3',8-cyclase: Dehly_0801.
Step 2: (8S)-3',8-Cyclo-7,8-dihydroguanosine 5'-triphosphate => Precursor Z. (8S)-3',8-Cyclo-7,8-dihydroguanosine 5'-triphosphate + H2O <=> Precursor Z + Diphosphate (R11372, EC 4.6.1.17). Catalysed by cyclic pyranopterin monophosphate synthase: Dehly_0802.
Step 3: Precursor Z => Molybdopterin. Reaction R09395. No gene is listed for this step.
Step 4: Molybdopterin => Adenylated molybdopterin. ATP + Molybdopterin <=> Diphosphate + Adenylated molybdopterin (R09726, EC 2.7.7.75). Catalysed by molybdopterin adenylyltransferase: Dehly_0641.
Step 5: Adenylated molybdopterin => Molybdoenzyme molybdenum cofactor. Adenylated molybdopterin + Molybdate <=> Molybdoenzyme molybdenum cofactor + AMP + H2O (R09735, EC 2.10.1.1). Catalysed by molybdopterin molybdotransferase: Dehly_0642.

Thiamine biosynthesis, archaea, AIR (+ NAD+) => TMP/TPP (module M00896, partly present):
Step 1: Glycine + NAD+ => ADP-5-ethyl-4-methylthiazole-2-carboxylate. Reaction R12026. No gene is listed for this step.
Step 2: ADP-5-ethyl-4-methylthiazole-2-carboxylate => 2-(2-Carboxy-4-methylthiazol-5-yl)ethyl phosphate. Reaction R10711. No gene is listed for this step.
Step 3: New starting compound: Aminoimidazole ribotide => 4-Amino-2-methyl-5-(phosphooxymethyl)pyrimidine. Aminoimidazole ribotide + S-Adenosyl-L-methionine <=> 4-Amino-2-methyl-5-(phosphooxymethyl)pyrimidine + 5'-Deoxyadenosine + L-Methionine + Formate + CO (R03472, EC 4.1.99.17). Catalysed by phosphomethylpyrimidine synthase: Dehly_0872.
Step 4: 4-Amino-2-methyl-5-(phosphooxymethyl)pyrimidine => 4-Amino-5-hydroxymethyl-2-methylpyrimidine diphosphate. Reaction R04509. No gene is listed for this step.
Step 5: 4-Amino-5-hydroxymethyl-2-methylpyrimidine diphosphate + 2-(2-Carboxy-4-methylthiazol-5-yl)ethyl phosphate => Thiamin monophosphate. 4-Amino-5-hydroxymethyl-2-methylpyrimidine diphosphate + 2-(2-Carboxy-4-methylthiazol-5-yl)ethyl phosphate <=> Thiamin monophosphate + Diphosphate + CO2 (R10712, EC 2.5.1.3). Catalysed by thiamine-phosphate pyrophosphorylase: Dehly_0248, Dehly_0766.
Step 6: Thiamin monophosphate => Thiamin diphosphate. ATP + Thiamin monophosphate <=> ADP + Thiamin diphosphate (R00617, EC 2.7.4.16). Catalysed by thiamine-monophosphate kinase: Dehly_1128.

Further reactions:
* Cobalt-precorrin 7 => Cobalt-precorrin 8. Cobalt-precorrin 7 + S-Adenosyl-L-methionine <=> Cobalt-precorrin 8 + S-Adenosyl-L-homocysteine (R07775, EC 2.1.1.289). Catalysed by cobalt-precorrin-7 (C5)-methyltransferase: Dehly_0579.
* Cobyrinate => Cob(II)yrinate a,c diamide. Cobyrinate + 2 L-Glutamine + 2 ATP + 2 H2O <=> Cob(II)yrinate a,c diamide + 2 L-Glutamate + 2 ADP + 2 Orthophosphate (R05815, EC 6.3.5.11). Catalysed by cobyrinic acid a,c-diamide synthase: Dehly_0610.
* Hydrogenobyrinate => Hydrogenobyrinate a,c diamide. Hydrogenobyrinate + 2 L-Glutamine + 2 ATP + 2 H2O <=> Hydrogenobyrinate a,c diamide + 2 Orthophosphate + 2 L-Glutamate + 2 ADP (R05224, EC 6.3.5.9). Catalysed by cobyrinic acid a,c-diamide synthase: Dehly_0610.
* L-Glutamate => L-Glutamyl-tRNA(Glu). tRNA(Glu) + L-Glutamate + ATP <=> L-Glutamyl-tRNA(Glu) + Diphosphate + AMP (R05578, EC 6.1.1.17). Catalysed by glutamyl-tRNA synthetase: Dehly_0104.
* Malonyl-[acp] methyl ester => 3-Ketoglutaryl-[acp] methyl ester. Malonyl-[acp] methyl ester + Malonyl-[acyl-carrier protein] <=> 3-Ketoglutaryl-[acp] methyl ester + CO2 + Acyl-carrier protein (R10115, EC 2.3.1.179). Catalysed by 3-oxoacyl-[acyl-carrier-protein] synthase II: Dehly_0979.
* 3-Ketoglutaryl-[acp] methyl ester => 3-Hydroxyglutaryl-[acp] methyl ester. 3-Ketoglutaryl-[acp] methyl ester + NADPH + H+ <=> 3-Hydroxyglutaryl-[acp] methyl ester + NADP+ (R10116, EC 1.1.1.100). Catalysed by 3-oxoacyl-[acyl-carrier protein] reductase: Dehly_0303.
* Glutaryl-[acp] methyl ester => 3-Ketopimeloyl-[acp] methyl ester. Glutaryl-[acp] methyl ester + Malonyl-[acyl-carrier protein] <=> 3-Ketopimeloyl-[acp] methyl ester + CO2 + Acyl-carrier protein (R10119, EC 2.3.1.179). Catalysed by 3-oxoacyl-[acyl-carrier-protein] synthase II: Dehly_0979.
* 3-Ketopimeloyl-[acp] methyl ester => 3-Hydroxypimeloyl-[acp] methyl ester. 3-Ketopimeloyl-[acp] methyl ester + NADPH + H+ <=> 3-Hydroxypimeloyl-[acp] methyl ester + NADP+ (R10120, EC 1.1.1.100). Catalysed by 3-oxoacyl-[acyl-carrier protein] reductase: Dehly_0303.
* 1,4-Dihydroxy-2-naphthoate + all-trans-Polyprenyl diphosphate => Demethylmenaquinol. all-trans-Polyprenyl diphosphate + 1,4-Dihydroxy-2-naphthoate <=> Demethylmenaquinol + Diphosphate + CO2 (R10757, EC 2.5.1.74). Catalysed by 1,4-dihydroxy-2-naphthoate polyprenyltransferase: Dehly_0116.
* Demethylmenaquinol => Menaquinol. Demethylmenaquinol + S-Adenosyl-L-methionine <=> Menaquinol + S-Adenosyl-L-homocysteine (R09736, EC 2.1.1.163). Catalysed by demethylmenaquinone methyltransferase / 2-methoxy-6-polyprenyl-1,4-benzoquinol methylase: Dehly_0113, Dehly_0114.
* 2-Methoxy-6-all-trans-polyprenyl-1,4-benzoquinol => 5-Methoxy-2-methyl-3-(all-trans-polyprenyl)benzene-1,4-diol. S-Adenosyl-L-methionine + 2-Methoxy-6-all-trans-polyprenyl-1,4-benzoquinol <=> S-Adenosyl-L-homocysteine + 5-Methoxy-2-methyl-3-(all-trans-polyprenyl)benzene-1,4-diol (R09737, EC 2.1.1.201). Catalysed by demethylmenaquinone methyltransferase / 2-methoxy-6-polyprenyl-1,4-benzoquinol methylase: Dehly_0113, Dehly_0114.
* L-Formylkynurenine => L-Kynurenine. L-Formylkynurenine + H2O <=> Formate + L-Kynurenine (R01959, EC 3.5.1.9). Catalysed by arylformamidase: Dehly_0859.
* D-Mannose 1-phosphate => GDP-mannose. GTP + D-Mannose 1-phosphate <=> Diphosphate + GDP-mannose (R00885, EC 2.7.7.13). Catalysed by mannose-1-phosphate guanylyltransferase: Dehly_1003.
* 6-(Hydroxymethyl)-7,8-dihydropterin => Dihydropteroate. 6-(Hydroxymethyl)-7,8-dihydropterin + 4-Aminobenzoate <=> Dihydropteroate + H2O (R03066, EC 2.5.1.15). Catalysed by dihydropteroate synthase: Dehly_0006.
* 6-Hydroxymethyl-7,8-dihydropterin diphosphate => Dihydropteroate. 6-Hydroxymethyl-7,8-dihydropterin diphosphate + 4-Aminobenzoate <=> Diphosphate + Dihydropteroate (R03067, EC 2.5.1.15). Catalysed by dihydropteroate synthase: Dehly_0006.
* Dihydropteroate => Dihydrofolate. ATP + Dihydropteroate + L-Glutamate <=> ADP + Orthophosphate + Dihydrofolate (R02237, EC 6.3.2.12, 6.3.2.17). Catalysed by dihydrofolate synthase / folylpolyglutamate synthase: Dehly_1719.
* D-Glucose 1-phosphate => UDP-glucose. UTP + D-Glucose 1-phosphate <=> Diphosphate + UDP-glucose (R00289, EC 2.7.7.9). Catalysed by UTP--glucose-1-phosphate uridylyltransferase: Dehly_1366.
* Thiamin monophosphate => Thiamine. Thiamin monophosphate + H2O <=> Thiamine + Orthophosphate (R02135, EC 3.1.3.1). Catalysed by alkaline phosphatase: Dehly_1316.
* D-Ribose 5-phosphate + D-Glyceraldehyde 3-phosphate + L-Glutamine => Pyridoxal phosphate. D-Ribose 5-phosphate + D-Glyceraldehyde 3-phosphate + L-Glutamine <=> Pyridoxal phosphate + L-Glutamate + 3 H2O + Orthophosphate (R10089, EC 4.3.3.6). Catalysed by pyridoxal 5'-phosphate synthase pdxS subunit: Dehly_0205; pyridoxal 5'-phosphate synthase pdxT subunit: Dehly_0745.
* 7,8-Dihydroneopterin 3'-triphosphate => 7,8-Dihydroneopterin. 7,8-Dihydroneopterin 3'-triphosphate + 3 H2O <=> 7,8-Dihydroneopterin + 3 Orthophosphate (R04620, EC 3.1.3.1). Catalysed by alkaline phosphatase: Dehly_1316.
* GTP => 7,8-Dihydroneopterin 3'-triphosphate. GTP + H2O <=> 7,8-Dihydroneopterin 3'-triphosphate + Formate (R00424, EC 3.5.4.16). Catalysed by GTP cyclohydrolase IA: Dehly_0964.
* 7,8-Dihydroneopterin 3'-triphosphate => 6-Pyruvoyltetrahydropterin. 7,8-Dihydroneopterin 3'-triphosphate <=> 6-Pyruvoyltetrahydropterin + Triphosphate (R04286, EC 4.2.3.12). Catalysed by 6-pyruvoyltetrahydropterin/6-carboxytetrahydropterin synthase: Dehly_1457.
* 4-Methyl-5-(2-phosphooxyethyl)thiazole + 4-Amino-5-hydroxymethyl-2-methylpyrimidine diphosphate => Thiamin monophosphate. 4-Amino-5-hydroxymethyl-2-methylpyrimidine diphosphate + 4-Methyl-5-(2-phosphooxyethyl)thiazole <=> Diphosphate + Thiamin monophosphate (R03223, EC 2.5.1.3). Catalysed by thiamine-phosphate pyrophosphorylase: Dehly_0248, Dehly_0766.
* NAD+ => NADP+. ATP + NAD+ <=> ADP + NADP+ (R00104, EC 2.7.1.23). Catalysed by NAD+ kinase: Dehly_0367.
* 6-Hydroxymethyl-7,8-dihydropterin diphosphate => N-[(7,8-Dihydropterin-6-yl)methyl]-4-(beta-D-ribofuranosyl)aniline 5'-phosphate. 6-Hydroxymethyl-7,8-dihydropterin diphosphate + 4-(beta-D-Ribofuranosyl)aniline 5'-phosphate <=> N-[(7,8-Dihydropterin-6-yl)methyl]-4-(beta-D-ribofuranosyl)aniline 5'-phosphate + Diphosphate (R10339, EC 2.5.1.105). Catalysed by 7,8-dihydropterin-6-yl-methyl-4-(beta-D-ribofuranosyl)aminobenzene 5'-phosphate synthase: Dehly_0478.
* Tetrahydrofolate <=> THF-L-glutamate. ATP + Tetrahydrofolate + L-Glutamate <=> ADP + Orthophosphate + THF-L-glutamate (R00942, EC 6.3.2.17). Catalysed by dihydrofolate synthase / folylpolyglutamate synthase: Dehly_1719.
* L-Methionine => S-Adenosyl-L-methionine. Orthophosphate + Diphosphate + S-Adenosyl-L-methionine <=> ATP + L-Methionine + H2O (R00177, EC 2.5.1.6). Catalysed by S-adenosylmethionine synthetase: Dehly_1062.
* Nicotinate => Nicotinate D-ribonucleotide. Nicotinate D-ribonucleotide + Diphosphate + ADP + Orthophosphate <=> Nicotinate + 5-Phospho-alpha-D-ribose 1-diphosphate + ATP + H2O + H+ (R01724, EC 6.3.4.21). Catalysed by nicotinate phosphoribosyltransferase: Dehly_1424.
* Cob(I)alamin => Cobamide coenzyme. ATP + Cob(I)alamin <=> Triphosphate + Cobamide coenzyme (R01492, EC 2.5.1.17). Catalysed by cob(I)alamin adenosyltransferase: Dehly_0580, Dehly_1006.
* L-Cysteine => [Enzyme]-S-sulfanylcysteine. [Enzyme]-cysteine + L-Cysteine <=> [Enzyme]-S-sulfanylcysteine + L-Alanine (R07460, EC 2.8.1.7). Catalysed by cysteine desulfurase: Dehly_0381.
* THF-polyglutamate <=> THF-polyglutamate. ATP + THF-polyglutamate(n) + L-Glutamate <=> ADP + Orthophosphate + THF-polyglutamate(n+1) (R04241, EC 6.3.2.17). Catalysed by dihydrofolate synthase / folylpolyglutamate synthase: Dehly_1719.

Other genes on the map:
* Dehly_0007: 2-amino-4-hydroxy-6-hydroxymethyldihydropteridine pyrophosphokinase [K00950; EC 2.7.6.3]

Modules complete in this genome:
* Adenine ribonucleotide biosynthesis, IMP => ADP,ATP (M00049)
* Pyrimidine ribonucleotide biosynthesis, UMP => UDP/UTP,CDP/CTP (M00052)
* C1-unit interconversion, prokaryotes (M00140)
* NAD biosynthesis, aspartate => quinolinate => NAD (M00115)
* Coenzyme A biosynthesis, pantothenate => CoA (M00120)
* Cobalamin biosynthesis, cobyrinate a,c-diamide => cobalamin (M00122)
* Heme biosynthesis, archaea, siroheme => heme (M00847)
* Pyridoxal phosphate biosynthesis, R5P + glyceraldehyde-3P + glutamine => pyridoxal-P (M00916)
